4-deoxy-L-threo-hex-4-enopyranuronate degradation in Stanieria cyanosphaera
Subsystem of Stanieria-Cyanosphaera (paromita98/RECONSTRUCTION-OF-GENOME-SCALE-METABOLIC-MODEL), a genome-scale metabolic model of Stanieria cyanosphaera. It holds 5 reactions.

- ATP + 2-keto-3-deoxygluconate -> H+ + ADP + 2-Keto-3-deoxy-6-phosphogluconate in the cytosol. ATP:2-dehydro-3-deoxy-D-gluconate 6-phosphotransferase (EC 2.7.1.178, 2.7.1.45), no gene assigned. MetaNetX MNXR97216.
- 2-Keto-3-deoxy-6-phosphogluconate <-> Pyruvate + Glyceraldehyde3-phosphate in the cytosol. 2-dehydro-3-deoxy-D-gluconate-6-phosphate D-glyceraldehyde-3-phosphate-lyase (EC 4.1.2.55, 4.1.2.14), no gene assigned. KEGG R05605; MetaNetX MNXR97897.
- 2-Dehydro-3-deoxy-D-galactonate 6-phosphate <-> Pyruvate + Glyceraldehyde3-phosphate in the cytosol. 2-dehydro-3-deoxy-D-galactonate-6-phosphate D-glyceraldehyde-3-phosphate-lyase (pyruvate-forming) (EC 4.1.2.55, 4.1.2.14), no gene assigned. KEGG R01064; MetaNetX MNXR97220.
- (2R)-2-hydroxy-4-oxopentanedioate <-> Pyruvate + Glyoxalate in the cytosol. D-4-Hydroxy-2-oxoglutarate glyoxylate-lyase (EC 4.1.2.55, 4.1.2.14), no gene assigned.
- ATP + 2-keto-3-deoxygluconate -> H+ + ADP + 2-Dehydro-3-deoxy-D-galactonate 6-phosphate in the cytosol. ATP:2-dehydro-3-deoxy-D-gluconate 6-phosphotransferase (EC 2.7.1.178, 2.7.1.45), no gene assigned.